1121333.3 (emmamglass/ProbioticsAndWomensHealth): Pyrimidine metabolism
Organism: Thomasclavelia saccharogumia DSM 17460
44 reactions and 52 genes.
The model file names no subsystems; reactions are grouped by the subsystem or pathway that their identifiers have in BiGG, VMH, KEGG or MetaCyc, so a group may be only a fragment of its pathway.
Identifiers like porl:BG023_112183 are KEGG genes, often of other species, which seem to stand in for this genome's matching genes.

1. Cytidylate Kinase, EC 2.7.4.14, 2.7.4.25
   ATP + CMP + H+ <-> ADP + CDP  (cytosol)
   Genes: porl:BG023_112183 or acac:EYQ97_08440 or rho:RHOM_07605 or erm:EYR00_04830 or awo:Awo_c05220 or rob:CK5_28970 or byl:A4V09_06825

2. 2'-Deoxycytidine diphosphate:oxidized-thioredoxin 2'-oxidoreductase, EC 1.17.4.1
   CDP + trdrd <-> H2O + dCDP + trdox  (cytosol)
   Genes: pzi:CWO85_01355 or ccel:CCDG5_0233 or erm:EYR00_05715 or pmx:PERMA_0859 or hdh:G5B40_05200 or erm:EYR00_05710

3. Cytidylate Kinase, EC 2.7.4.14, 2.7.4.25
   dCMP + ATP + H+ <-> dCDP + ADP  (cytosol)
   Genes: porl:BG023_112183 or acac:EYQ97_08440 or rho:RHOM_07605 or erm:EYR00_04830 or awo:Awo_c05220 or rob:CK5_28970 or byl:A4V09_06825

4. dCDP nucleotidohydrolase, EC 3.6.1.12, 3.6.1.6
   H2O + dCDP -> Phosphate + 2 H+ + dCMP  (cytosol)
   Genes: mfol:DXT68_01060

5. 5'-Nucleotidase (Dcmp), EC 3.1.3.-, 3.1.3.5
   H2O + dCMP -> Deoxycytidine + Phosphate  (cytosol)
   Genes: bana:BARAN1_0251 or pswu:SY83_03090 or plw:D5F53_23055 or hip:CGSHiEE_04680 or bpu:BPUM_0870 or ibu:IB211_02952c

6. Deoxycytidine aminohydrolase, EC 3.5.4.14, 3.5.4.5
   H2O + H+ + Deoxycytidine <-> NH3 + Deoxyuridine  (cytosol)
   Genes: cso:CLS_14480 or erm:EYR00_10515

7. deoxyuridine:orthophosphate 2-deoxy-D-ribosyltransferase, EC 2.4.2.1, 2.4.2.23, 2.4.2.3
   Phosphate + Deoxyuridine <-> Uracil + deoxyribose-1-phosphate  (cytosol)
   Genes: erm:EYR00_12345 or apv:Apar_0977 or erm:EYR00_10385

8. UMP diphosphorylase, EC 2.4.2.9
   Uracil + PRPP -> PPi + H+ + UMP  (cytosol)
   Genes: erm:EYR00_00580

9. Ump Kinase, EC 2.7.4.14, 2.7.4.22, 2.7.4.4
   UMP + ATP + H+ <-> UDP + ADP  (cytosol)
   Genes: porl:BG023_112183 or acac:EYQ97_08440 or rho:RHOM_07605 or erm:EYR00_04830 or awo:Awo_c05220 or rob:CK5_28970 or erm:EYR00_07355 or byl:A4V09_06825

10. Rxnqt-4150, EC 3.1.3.5
   H2O + UMP -> Uridine + Phosphate  (cytosol)
   Genes: bana:BARAN1_0251 or pswu:SY83_03090 or plw:D5F53_23055 or hip:CGSHiEE_04680 or bpu:BPUM_0870 or ibu:IB211_02952c

11. Cytidine Deaminase, EC 3.5.4.5
   H2O + H+ + Cytidine <-> NH3 + Uridine  (cytosol)
   Genes: cso:CLS_14480 or erm:EYR00_10515

12. Uridine:Phosphate Alpha-D-Ribosyltransferase, EC 2.4.2.2, 2.4.2.3
   Phosphate + Uridine <-> Uracil + Ribose 1-phosphate  (cytosol)
   Genes: erm:EYR00_10385

13. Cytidine:orthophosphate alpha-D-ribosyltransferase, EC 2.4.2.2
   Cytosine + Ribose 1-phosphate -> Phosphate + Cytidine  (cytosol)
   Genes: erm:EYR00_10385

14. dTTP:uridine 5'-phosphotransferase, EC 2.7.1.48
   Uridine + TTP <-> H+ + UMP + dTDP  (cytosol)

15. Thymidylate Kinase, EC 2.7.4.12, 2.7.4.13, 2.7.4.9
   ATP + H+ + dTMP <-> dTDP + ADP  (cytosol)
   Genes: erm:EYR00_00170

16. Thymidine:Phosphate Deoxy-Alpha-D-Ribosyltransferase, EC 2.4.2.2, 2.4.2.4
   Phosphate + Thymidine <-> deoxyribose-1-phosphate + Thymine  (cytosol)
   Genes: erm:EYR00_10385

17. 5-Methylcytosine aminohydrolase, EC 3.5.4.1
   5-Methylcytosine + H2O + H+ <-> Thymine + NH3  (cytosol)
   Genes: loki:Lokiarch_40350

18. ATP:deoxyuridine 5'-phosphotransferase, EC 2.7.1.21
   ATP + Deoxyuridine <-> ADP + H+ + dUMP  (cytosol)
   Genes: erm:EYR00_01475

19. 5'-Nucleotidase (Dump), EC 3.1.3.5
   dUMP + H2O -> Deoxyuridine + Phosphate  (cytosol)
   Genes: bana:BARAN1_0251 or pswu:SY83_03090 or plw:D5F53_23055 or hip:CGSHiEE_04680 or bpu:BPUM_0870 or ibu:IB211_02952c

20. Dcmp Aminohydrolase, EC 3.5.4.12
   H2O + H+ + dCMP <-> NH3 + dUMP  (cytosol)
   Genes: erm:EYR00_09610

21. 5,10-Methylenetetrahydrofolate:dUMP C-methyltransferase, EC 2.1.1.45
   5-10-Methylenetetrahydrofolate + dUMP -> dTMP + Dihydrofolate  (cytosol)
   Genes: erm:EYR00_06035

22. 5'-nucleotidase (dTMP), EC 3.1.3.35, 3.1.3.5
   dTMP + H2O -> Thymidine + Phosphate  (cytosol)
   Genes: bana:BARAN1_0251 or pswu:SY83_03090 or plw:D5F53_23055 or hip:CGSHiEE_04680 or bpu:BPUM_0870 or ibu:IB211_02952c

23. ATP:thymidine 5'-phosphotransferase, EC 2.7.1.21
   Thymidine + ATP <-> dTMP + ADP + H+  (cytosol)
   Genes: erm:EYR00_01475

24. ATP:dUMP phosphotransferase, EC 2.7.4.4, 2.7.4.9
   ATP + H+ + dUMP <-> ADP + dUDP  (cytosol)
   Genes: erm:EYR00_00170

25. 2'-Deoxyuridine 5'-diphosphate:oxidized-thioredoxin, EC 1.17.4.1
   trdrd + UDP <-> dUDP + trdox + H2O  (cytosol)
   Genes: pzi:CWO85_01355 or ccel:CCDG5_0233 or erm:EYR00_05715 or pmx:PERMA_0859 or hdh:G5B40_05200 or erm:EYR00_05710

26. Thioredoxin Reductase (Nadph), EC 1.6.4.5, 1.8.1.9
   NADPH + H+ + trdox <-> NADP + trdrd  (cytosol)
   Genes: erm:EYR00_00830 or goq:ACH46_10195 or erm:EYR00_05055

27. 2'-Deoxyuridine 5'-Triphosphate:Oxydized-Thioredoxin 2'-Oxidoreductase, EC 1.17.4.2
   CTP + trdrd <-> H2O + dCTP + trdox  (cytosol)
   Genes: has:Halsa_0027

28. dCTP nucleotidohydrolase, EC 3.6.1.12, 3.6.1.65, 3.6.1.9
   dCTP + H2O -> PPi + 2 H+ + dCMP  (cytosol)
   Genes: mfol:DXT68_01060

29. 2'-Deoxyuridine 5'-Triphosphate:Oxydized-Thioredoxin 2'-Oxidoreductase, EC 1.17.4.2
   UTP + trdrd <-> H2O + dUTP + trdox  (cytosol)
   Genes: has:Halsa_0027

30. Dutp Pyrophosphatase, EC 3.6.1.19, 3.6.1.23
   dUTP + H2O -> PPi + 2 H+ + dUMP  (cytosol)
   Genes: erm:EYR00_11515 or erm:EYR00_01220 or ntr:B0W44_04475

31. Cytidine-5'-Monophosphate Phosphohydrolase, EC 3.1.3.5, 3.1.3.91
   H2O + CMP -> Cytidine + Phosphate  (cytosol)
   Genes: bana:BARAN1_0251 or pswu:SY83_03090 or plw:D5F53_23055 or hip:CGSHiEE_04680 or bpu:BPUM_0870 or ibu:IB211_02952c

32. CARBPSYN-RXN, EC 6.3.5.5
   H2CO3 + H2O + 2 ATP + L-Glutamine -> Carbamoylphosphate + 2 ADP + Phosphate + L-Glutamate + 2 H+  (cytosol)
   Genes: erm:EYR00_13180 or carg:RSJ17_12860 or erm:EYR00_13185 or erm:EYR00_13175 or haxi:HAALTHF_04080n

33. ASPCARBTRANS-RXN, EC 2.1.3.2
   L-Aspartate + Carbamoylphosphate -> N-Carbamoyl-L-aspartate + Phosphate + H+  (cytosol)
   Genes: erm:EYR00_05560

34. Dihydroorotase, EC 3.5.2.3
   H+ + N-Carbamoyl-L-aspartate <-> H2O + S-Dihydroorotate  (cytosol)
   Genes: erm:EYR00_05565

35. (S)-Dihydroorotate:Nad+ Oxidoreductase, EC 1.3.1.14, 1.3.3.2
   S-Dihydroorotate + NAD <-> NADH + H+ + Orotate  (cytosol)
   Genes: bpum:BW16_08125 or erm:EYR00_05575

36. OPRT, EC 2.4.2.10
   Orotidylic acid + PPi + H+ <-> Orotate + PRPP  (cytosol)
   Genes: erm:EYR00_06680

37. 2',3'-Cyclic UMP 3'-nucleotidohydrolase, EC 3.1.4.16
   2',3'-Cyclic UMP + H2O <-> 3'-UMP + H+  (cytosol)
   Genes: pswu:SY83_03090 or plw:D5F53_23055 or ibu:IB211_02952c

38. 3'-nucleotidase (3'-UMP), EC 3.1.3.6
   H2O + 3'-UMP -> Phosphate + Uridine  (cytosol)
   Genes: pswu:SY83_03090 or plw:D5F53_23055 or ibu:IB211_02952c

39. 2',3'-Cyclic CMP 3'-nucleotidohydrolase, EC 3.1.4.16
   2',3'-Cyclic CMP + H2O <-> 3'-CMP + H+  (cytosol)
   Genes: pswu:SY83_03090 or plw:D5F53_23055 or ibu:IB211_02952c

40. 3'-nucleotidase (3'-cMP), EC 3.1.3.6
   H2O + 3'-CMP -> Phosphate + Cytidine  (cytosol)
   Genes: pswu:SY83_03090 or plw:D5F53_23055 or ibu:IB211_02952c

41. CTP synthase, EC 6.3.4.2
   H2O + ATP + L-Glutamine + UTP -> ADP + Phosphate + L-Glutamate + CTP + 2 H+  (cytosol)
   Genes: erm:EYR00_13305 or hhm:BN341_18130

42. Utp:Ammonia Ligase (Adp-Forming), EC 6.3.4.2
   ATP + NH3 + UTP -> ADP + Phosphate + CTP + 2 H+  (cytosol)
   Genes: erm:EYR00_13305 or hhm:BN341_18130

43. Cytosine aminohydrolase, EC 3.5.4.1
   Cytosine + H2O + H+ -> NH3 + Uracil  (cytosol)
   Genes: loki:Lokiarch_40350

44. ODCase, EC 4.1.1.23
   H+ + Orotidylic acid -> CO2 + UMP  (cytosol)
   Genes: erm:EYR00_06675